JX_bin_9_pep (JianfengLiu1/Biohydrogen_GEMs_iMeta), a genome-scale metabolic model of an organism or community that the file does not name: subsystems with one or two reactions
The model file names no subsystems; reactions are grouped by the subsystem or pathway that their identifiers have in BiGG, VMH, KEGG or MetaCyc, so a group may be only a fragment of its pathway.

1 2 Propanediol Catabolism
1. R Propane 1 2 diol dehydratase (12PPDRDH)
   (R)-Propane-1,2-diol → H2O + Propanal  (cytosol)

Alternate Carbon
1. 1,3-propanediol dehydrogenase (13PPDH2_1)
   H+ + L-Lactaldehyde + NADPH ⇌ 1,3-Propanediol + NADP+  (cytosol)
   Genes: JX_bin_9_GM000653

Pantothenate and CoA biosynthesis
1. 2-dehydropantoate formaldehyde-lyase (3-methyl-2-oxobutanoate-forming) (2DHPFALDL), EC 2.1.2.11, 4.1.2.12
   2-Dehydropantoate ⇌ 3-Methyl-2-oxobutanoate + Formaldehyde  (cytosol)
   Genes: JX_bin_9_GM000909

Nucleotides and nucleic acids
1. 3  nucleotidase  guanosine 3  phosphate (3NUCLE4), EC 3.1.3.6
   Guanosine 3 phosphate + H2O ⇌ Guanosine + Phosphate  (cytosol)
   Genes: JX_bin_9_GM000812

Pentose and glucuronate interconversions
1. Alpha-N-arabinofuranosidase (ABFA)
   Alpha-L-Arabinan (3 subunits) + 2 H2O → 3 L-Arabinose  (extracellular space)
   Genes: JX_bin_9_GM000982

Aminosugars metabolism
1. Phosphoacetylglucosamine mutase (ACGAMPM), EC 5.4.2.3
   N-Acetyl-D-glucosamine 6-phosphate ⇌ N-Acetyl-D-glucosamine 1-phosphate  (cytosol)

Lipids
1. Acyl-CoA dehydrogenase (hexadecanoyl-CoA) (ACOAD7)
   NAD+ + Palmitoyl-CoA (n-C16:0CoA) ⇌ H+ + Trans-Hexadec-2-enoyl-CoA + NADH  (cytosol)
   Genes: JX_bin_9_GM001323
2. B-ketoacyl synthetase (n-C14:0) (KAS2), EC 2.3.1.41
   Acetyl-CoA + 17 H+ + 6 Malonyl CoA + 12 NADPH → 6 CO2 + 7 CoA + 5 H2O + 12 NADP+ + Tetradecanoate (n-C14:0)  (cytosol)
   Genes: (JX_bin_9_GM000416 and JX_bin_9_GM000620 and JX_bin_9_GM001299) or (JX_bin_9_GM000416 and JX_bin_9_GM000620 and JX_bin_9_GM000716 and JX_bin_9_GM001299)

Propanoate metabolism
1. Acetyl-CoA synthase (propionate) (ACS2), EC 6.2.1.17
   ATP + CoA + Propionate (n-C3:0) → AMP + Propanoyl-CoA + Diphosphate  (cytosol)
   Genes: JX_bin_9_GM000039
2. Propionyl-CoA carboxylase (PPCOAC), EC 6.4.1.3
   ATP + Bicarbonate + Propanoyl-CoA → ADP + H+ + (S)-Methylmalonyl-CoA + Phosphate  (cytosol)
   Genes: JX_bin_9_GM000075

Alternate Carbon, Butanediol Metabolism
1. Acetoin dehydrogenase (ACTD2)
   R Acetoin + CoA + NAD+ → Acetaldehyde + Acetyl-CoA + H+ + NADH  (cytosol)
   Genes: JX_bin_9_GM000838

Nucleotides
1. Adenylate kinase (d form) (ADKd)
   DAMP + DATP ⇌ 2 DADP  (cytosol)
   Genes: JX_bin_9_GM001034
2. Nucleoside-diphosphate kinase (ATP dIDP) (NDPK10), EC 2.7.4.6
   ATP + DIDP; 2'-deoxyinosine-5'-diphosphate(3-) ⇌ ADP + DITP(4-)  (cytosol)
   Genes: JX_bin_9_GM001034

Purine metabolism (De novo)
1. Phosphoribosylaminoimidazole carboxylase  ATP dependent (AIRC1)
   5-amino-1-(5-phospho-D-ribosyl)imidazole + ATP + CO2 + H2O → 5-amino-1-(5-phospho-D-ribosyl)imidazole-4-carboxylate + ADP + 2 H+ + Phosphate  (cytosol)
   Genes: JX_bin_9_GM000856
2. Phosphoribosylamine---glycine ligase (PPRGL), EC 6.3.4.13
   ATP + Glycine + 5-Phospho-beta-D-ribosylamine ⇌ ADP + N1-(5-Phospho-D-ribosyl)glycinamide + H+ + Phosphate  (cytosol)
   Genes: JX_bin_9_GM000042

IMP Biosynthesis
1. Phosphoribosylaminoimidazole carboxylase (AIRCr), EC 4.1.1.21
   5-amino-1-(5-phospho-D-ribosyl)imidazole + CO2 ⇌ 5-amino-1-(5-phospho-D-ribosyl)imidazole-4-carboxylate + H+  (cytosol)
   Genes: JX_bin_9_GM000856

Methylglyoxal Metabolism
1. Methylglyoxal synthase (MGSA), EC 4.2.3.3
   Dihydroxyacetone phosphate → Methylglyoxal + Phosphate  (cytosol)
   Genes: JX_bin_9_GM000071 (can also be spontaneous)
2. Aldose reductase (methylglyoxal) (ALR2), EC 1.1.1.-
   H+ + Methylglyoxal + NADPH → Acetol cytosol + NADP+  (cytosol)
   Genes: JX_bin_9_GM000529 or JX_bin_9_GM001335

Phenylalanine, tyrosine and tryptophan biosynthesis
1. ARNO
   L-Arogenate + NAD+ → CO2 + H+ + NADH + L-Tyrosine  (cytosol)
   Genes: JX_bin_9_GM000254

Aromatic Compound degradation
1. Benzoate CoA ligase (BCOALIG), EC 6.2.1.25
   ATP + Benzoate + CoA + 4 H+ → AMP + Benzoyl-CoA + Diphosphate  (cytosol)
2. Benzoylsuccinyl-CoA thiolase (BSCT)
   CoA + 4 H+ + O-Succinylbenzoyl-CoA ⇌ Benzoyl-CoA + Succinyl-CoA  (cytosol)

Starch and sucrose metabolism
1. Beta-glucosidase (BGLA), EC 3.2.1.21, 3.2.1.74
   Cellobiose + H2O ⇌ 2 D-Glucose  (cytosol)
   Genes: JX_bin_9_GM000711 or JX_bin_9_GM000712
2. Alpha glucosidase (MALT), EC 3.2.1.20
   H2O + Maltose → 2 D-Glucose  (cytosol)
   Genes: JX_bin_9_GM001027 or JX_bin_9_GM001165 or JX_bin_9_GM001259

Folate biosynthesis
1. Dihydroneopterin aldolase (DHNPA_1)
   Dihydroneopterin → 2 Amino 4 hydroxy 6 hydroxymethyl 7 8 dihydropteridine + Glycolaldehyde  (cytosol)
   Genes: JX_bin_9_GM000213
2. PABB, EC 2.6.1.85
   Chorismate + Ammonium → 4-amino-4-deoxychorismate + H2O  (cytosol)

Alternate Carbon and Nitrogen source, D Amino acids Metabolism
1. Methionine racemase (DLMETR)
   L-Methionine ⇌ D-Methionine  (cytosol)

Polyprenyl Metabolism
1. Decaprenyl synthase (DPPS), EC 2.5.1.91
   Farnesyl diphosphate + 7 Isopentenyl diphosphate → All trans Decaprenyl diphosphate + 7 Diphosphate  (cytosol)
   Genes: JX_bin_9_GM001389
2. Undecaprenyl-diphosphate synthase (UDPDPS)
   All trans Decaprenyl diphosphate + Isopentenyl diphosphate + H+ → Diphosphate + Undecaprenyl diphosphate  (cytosol)
   Genes: JX_bin_9_GM001389

Oxidoreduction of electron transfer metabolites
1. FORMATE-DEHYDROGENASE-NADP+-RXN (FDH6r)
   Formate + NADP+ → CO2 + NADPH  (cytosol)
2. Succinyl-coA reductase (NADPH) (SSCOARy), EC 1.2.1.76
   H+ + NADPH + Succinyl-CoA ⇌ CoA + NADP+ + Succinic semialdehyde  (cytosol)

Iron uptake and metabolism
1. Ferripyoverdine complex formation  P putida KT2440 specific (FE3PYOVDL2)
   Iron (Fe3+) + Pyoverdine P putida specific ⇌ Ferrypyoverdine P putida KT2440 specific  (extracellular space)
   Genes: none (spontaneous)

Glycine, serine and threonine metabolism
1. Glycine-cleavage complex (GCCa), EC 1.4.4.2
   Glycine + H+ + Lipoylprotein S2X → S Aminomethyldihydrolipoylprotein CH6NS2X + CO2  (cytosol)
   Genes: (JX_bin_9_GM000836 and JX_bin_9_GM000837) or (JX_bin_9_GM000835 and JX_bin_9_GM000836 and JX_bin_9_GM000837)
2. 2-Oxobutanoate dehydrogenase, cytosolic (OBDHc)
   2-Oxobutanoate + CoA + NAD+ → CO2 + NADH + Propanoyl-CoA  (cytosol)
   Genes: JX_bin_9_GM000838

One carbon pool by folate
1. Glycine cleavage complex (GCCb), EC 2.1.2.10
   S Aminomethyldihydrolipoylprotein CH6NS2X + 5,6,7,8-Tetrahydrofolate → Dihydrolipolprotein H2S2X + 5,10-Methylenetetrahydrofolate + Ammonium  (cytosol)
   Genes: JX_bin_9_GM000834 or JX_bin_9_GM000836

Nitrogen metabolism
1. Glutamate dehydrogenase (NAD) (GDH1), EC 1.4.1.2, 1.4.1.3, 1.4.1.4
   L-Glutamate + H2O + NAD+ ⇌ 2-Oxoglutarate + 2 H+ + NADH + Ammonia  (cytosol)
   Genes: JX_bin_9_GM000594
2. Nitrite Reductase (Ubiquinole-8, periplasm) (NTRIR3pp)
   2 H+ [periplasm] + Nitrite [periplasm] + 3 Ubiquinol-8 [cytosol] → 2 H2O [periplasm] + Ammonium [periplasm] + 3 Ubiquinone-8 [cytosol]

Glucan Metabolism
1. Glucan hydrolysis by beta-1,4- and beta-1,3 glucosidase (GLS)
   Beta-1,3/1,4-glucan (Barley, n=4, Glc beta1->3,4 Glc) + 3 H2O → 4 D-Glucose  (cytosol)
   Genes: JX_bin_9_GM000711 or JX_bin_9_GM000712
2. Glucan hydrolysis by beta-1,4- and beta-1,3 glucosidase (GLS2)
   Beta-1,3/1,4-glucan (Barley, n=6, Glc beta1->3,4 Glc) + 5 H2O → 6 D-Glucose  (cytosol)
   Genes: JX_bin_9_GM000711 or JX_bin_9_GM000712

Amino acid metabolism: Alanine, Aspartate and Glutamate metabolism
1. Glutamate synthase (ferredoxin) (GLUSfx)
   2-Oxoglutarate + 2 Reduced ferredoxin + L-Glutamine + 2 H+ → 2 Oxidized ferredoxin + 2 L-Glutamate  (cytosol)

Glyoxylate Metabolism
1. Glycerate kinase (GLYCK), EC 2.7.1.31
   ATP + (R)-Glycerate → 3-Phospho-D-glycerate + ADP + H+  (cytosol)

Glutathione metabolism
1. Glutathione hydralase (periplasmic) (GTHRDH_syn), EC 3.4.19.13
   Reduced glutathione + H2O → Cys Gly + L-Glutamate  (cytosol)

Carbohydrate Metabolism
1. Aldose 1-epimerase (GalMr), EC 5.1.3.3
   Alpha D-glucose ⇌ D-Glucose  (cytosol)
   Genes: JX_bin_9_GM001189

Sulfite metabolism
1. 3-Mercaptopyruvate:Cyanide Sulfurtransferase (HMR_6515)
   Mercaptopyruvate + Sulfite → Pyruvate + Thiosulfate  (cytosol)

Amino acids and related molecules
1. Imidazole glycerol 3 phosphate synthase (IG3PS_1), EC 2.4.2.-, 4.1.3.-
   L-Glutamine + 5-[(5-phospho-1-deoxyribulos-1-ylamino)methylideneamino]-1-(5-phosphoribosyl)imidazole-4-carboxamide → 5-Amino-1-(5-Phospho-D-ribosyl)imidazole-4-carboxamide + D-erythro-1-(Imidazol-4-yl)glycerol 3-phosphate + L-Glutamate + H+  (cytosol)
   Genes: JX_bin_9_GM000898
2. Phosphoribosyl AMP cyclohydrolase (PRAMPC_1), EC 3.5.4.19
   H2O + 1-(5-Phosphoribosyl)-AMP → 1-(5-Phosphoribosyl)-5-[(5-phosphoribosylamino)methylideneamino]imidazole-4-carboxamide  (cytosol)
   Genes: JX_bin_9_GM000899

Fatty acid elongation
1. B-ketoacyl synthetase (palmitate, n-C16:0) (KAS8), EC 2.3.1.41, 2.3.1.85
   Acetyl-CoA + 20 H+ + 7 Malonyl CoA + 14 NADPH → 7 CO2 + 8 CoA + 6 H2O + Hexadecanoate (n-C16:0) + 14 NADP+  (cytosol)
   Genes: (JX_bin_9_GM000416 and JX_bin_9_GM000716) or (JX_bin_9_GM000416 and JX_bin_9_GM000620 and JX_bin_9_GM001299)

Carbohydrates and related molecules
1. Alpha N arabinofuranosidase (LAAF)
   Alpha L Arabinan + 3 H2O → 3 L-Arabinose  (extracellular space)
   Genes: JX_bin_9_GM000056

Laminarine Metabolism
1. Laminaribiase (LMN2)
   H2O + Laminaribiose → 2 D-Glucose  (cytosol)
   Genes: JX_bin_9_GM000711 or JX_bin_9_GM000712

NAD Metabolism
1. Nicotinate-mononucleotide adenylyltransferase (NADS2), EC 6.3.5.1
   ATP + Deamino-NAD+ + L-Glutamine + H2O → AMP + L-Glutamate + H+ + NAD+ + Diphosphate  (cytosol)
   Genes: JX_bin_9_GM000232

Nicotinate and nicotinamide metabolism
1. NAPRTase (rev) (NAPRT), EC 2.4.2.11
   H+ + Nicotinate + 5-Phospho-alpha-D-ribose 1-diphosphate ⇌ Nicotinate D-ribonucleotide + Diphosphate  (cytosol)
   Genes: JX_bin_9_GM000644

Other
1. Ammomnium proton dissociation (NH3c)
   H+ + Ammonia ⇌ Ammonium  (cytosol)
   Genes: none (spontaneous)

Biomass and maintenance functions
1. Nucleoside-triphosphatase (ATP) (NTP1), EC 3.6.1.15, 3.6.1.3, 3.6.1.5, 3.6.1.8, 3.6.3.1, 3.6.3.10, 3.6.3.11, 3.6.3.12, 3.6.3.14, 3.6.3.15, 3.6.3.16, 3.6.3.17, 3.6.3.18, 3.6.3.19, 3.6.3.2, 3.6.3.20, 3.6.3.21, 3.6.3.22, 3.6.3.23, 3.6.3.24, 3.6.3.25, 3.6.3.26, 3.6.3.27, 3.6.3.28, 3.6.3.29, 3.6.3.3, 3.6.3.30, 3.6.3.31, 3.6.3.32, 3.6.3.33, 3.6.3.34, 3.6.3.35, 3.6.3.36, 3.6.3.37, 3.6.3.38, 3.6.3.39, 3.6.3.4, 3.6.3.40, 3.6.3.41, 3.6.3.42, 3.6.3.43, 3.6.3.44, 3.6.3.46, 3.6.3.47, 3.6.3.48, 3.6.3.49, 3.6.3.5, 3.6.3.50, 3.6.3.51, 3.6.3.52, 3.6.3.53, 3.6.3.54, 3.6.3.6, 3.6.3.7, 3.6.3.8, 3.6.3.9, 3.6.4.1, 3.6.4.10, 3.6.4.11, 3.6.4.12, 3.6.4.13, 3.6.4.2, 3.6.4.3, 3.6.4.4, 3.6.4.5, 3.6.4.6, 3.6.4.7, 3.6.4.8, 3.6.4.9
   ATP + H2O → ADP + H+ + Phosphate  (cytosol)
   Genes: JX_bin_9_GM000051 or JX_bin_9_GM000474
2. ATP maintenance requirement (ATPM), EC 3.6.1.15, 3.6.1.3, 3.6.1.5
   ATP + H2O → ADP + H+ + Phosphate  (cytosol)

Valine, leucine and isoleucine degradation
1. 2-oxoisovalerate dehydrogenase (acylating; 4-methyl-2-oxopentaoate) (OIVD1r), EC 1.2.1.25
   4-Methyl-2-oxopentanoate + CoA + NAD+ ⇌ CO2 + Isovaleryl-CoA + NADH  (cytosol)
   Genes: JX_bin_9_GM000838
2. 2-oxoisovalerate dehydrogenase (acylating; 3-methyl-2-oxobutanoate) (OIVD2), EC 1.2.1.25
   3-Methyl-2-oxobutanoate + CoA + NAD+ → CO2 + Isobutyryl-CoA + NADH  (cytosol)
   Genes: JX_bin_9_GM000838

Ubiquinone and other terpenoid-quinone biosynthesis
1. R05611 (OPP)
   All-trans-Heptaprenyl diphosphate + Isopentenyl diphosphate → All-trans-Octaprenyl diphosphate + Diphosphate  (cytosol)

TCA cycle
1. Pyruvate carboxylase (PC), EC 6.4.1.1
   ATP + Bicarbonate + Pyruvate → ADP + H+ + Oxaloacetate + Phosphate  (cytosol)
   Genes: JX_bin_9_GM000312
2. Pyruvate dehydrogenase (dihydrolipoamide dehydrogenase) reversible (PDHcr), EC 1.8.1.4
   Dihydrolipoamide + NAD+ → H+ + Lipoamide + NADH  (cytosol)
   Genes: JX_bin_9_GM000838

Energy Production and Conversion
1. Phosphofructokinase (s7p) (PFK_4)
   ATP + Sedoheptulose 7-phosphate → ADP + Sedoheptulose 1,7-bisphosphate + H+  (cytosol)
   Genes: JX_bin_9_GM000830

Anaplerotic Reactions
1. Phosphoenolpyruvate carboxykinase (PPCK), EC 4.1.1.49
   ATP + Oxaloacetate → ADP + CO2 + Phosphoenolpyruvate  (cytosol)
   Genes: JX_bin_9_GM000424

Vitamins and Cofactor Biosynthesis
1. Phosphopantothenate-cysteine ligase (PPNCL), EC 6.3.2.5
   D-4'-Phosphopantothenate + CTP + L-Cysteine → N-((R)-4-Phosphopantothenoyl)-L-cysteine + CDP + H+ + Phosphate  (cytosol)
   Genes: JX_bin_9_GM000491

CoA Biosynthesis
1. 4'-Phosphopantothenate:L-cysteine ligase (PPNCL3), EC 6.3.2.5
   D-4'-Phosphopantothenate + ATP + L-Cysteine → N-((R)-4-Phosphopantothenoyl)-L-cysteine + AMP + H+ + Diphosphate  (cytosol)
   Genes: JX_bin_9_GM000491

Amino acid metabolism: Proline and Arginine metabolism
1. Prolyl 4-hydroxylase (PROAKGOX1), EC 1.14.11.2
   2-Oxoglutarate + O2 + L-Proline → Trans 4 Hydroxy L proline + CO2 + Succinate  (cytosol)

PHAs Metabolism
1. 3R  3 Hydroxyacyl CoANADP oxidoreductase (RHACOAR140), EC 1.1.1.36
   3-Oxotetradecanoyl-CoA + H+ + NADPH ⇌ (R)-3-hydroxytetradecanoyl-coa + NADP+  (cytosol)
2. 3 hydroxyacyl Coa dehydratase   3R  3 hydroxytetradecanoyl CoA (RECOAH6)
   (R)-3-hydroxytetradecanoyl-coa ⇌ H2O + Trans-Tetradec-2-enoyl-CoA  (cytosol)

Aminosugar metabolism
1. UDP-N-acetyl-D-glucosamine 2-epimerase (Hydrolysis) (UAG2EMA), EC 3.2.1.183, 5.1.3.14, 5.1.3.7
   H2O + UDP-N-acetyl-D-glucosamine ⇌ N-Acetyl-D-mannosamine + H+ + UDP  (cytosol)
2. UDP-N-acetylglucosamine 4-epimerase (UAG4Ei), EC 5.1.3.2, 5.1.3.7
   UDP-N-acetyl-D-glucosamine ⇌ UDP-N-acetyl-D-galactosamine  (cytosol)
   Genes: JX_bin_9_GM000985

Cell Wall/Membrane/Envelope Metabolism
1. UDP-N-acetylglucosamine 1-carboxyvinyltransferase (UAGCVT_1)
   Phosphoenolpyruvate + UDP-N-acetyl-D-glucosamine → Phosphate + UDP-N-acetyl-3-O-(1-carboxyvinyl)-D-glucosamine  (cytosol)
   Genes: JX_bin_9_GM001286

UREA CYCLE
1. Urease (UREA), EC 3.5.1.5
   H2O + 2 H+ + Urea → CO2 + 2 Ammonium  (cytosol)

Stickland Reaction
1. VOR2bE
   3-Methyl-2-oxobutanoate + CoA + Oxidized ferredoxin → CO2 + Reduced ferredoxin + H+ + Isobutyryl-CoA  (cytosol)
   Genes: JX_bin_9_GM000798

Channel-type facilitator
1. Cation Diffusion Facilitator (Cdf) Tcdb:2.A.4.2.3 (r2465_1)
   Zinc [extracellular space] → Zinc [cytosol]
   Genes: JX_bin_9_GM000272 or JX_bin_9_GM001314